A KEGG organism pathway
Organism: Shigella flexneri 2003036 (Prokaryotes > Bacteria > Enterobacteria > Shigella)
The steps and any description are KEGG's general ones. This genome's genes are matched to them by orthology.

Genes
- SFy_5510: Undecaprenyl-phosphate alpha-N-acetylglucosaminyl 1-phosphate transferase [K02851; EC 2.7.8.33, 2.7.8.35]

Name of this pathway: O-Antigen repeat unit biosynthesis - Shigella flexneri 2003036
KEGG pathway sfn00542
Class: Metabolism > Glycan biosynthesis and metabolism

O-antigen is a repetitive glycan polymer synthesized as the most variable part in the lipopolysaccharide (LPS) biosynthesis (map00541). Structural diversity of O-antigen repeat units results from genetic diversity as summarized here for completely sequenced Escherichia coli genomes, many of which are for pathogenic strains.
